One subsystem of AGORA2 Escherichia coli KTE94, a genome-scale metabolic model of Escherichia coli KTE94, version 2.01: 18 reactions and 10 genes.

1. Hydrolysis of L-alanyl-L-aspartate, EC 3.4.11.23
   L-alanyl-L-aspartate + H2O ⇌ L-alanine + L-aspartate  (cytosol)
   Genes: (WP_001018194.1 or WGW_RS22300) or WGW_RS01240 or WGW_RS11370 or WGW_RS18475 or WGW_RS21755 or WGW_RS19210 or (WP_000133524.1 or WGW_RS10530) or (WGW_RS19210 or WGW_RS23510)

2. Hydrolysis of L-alanyl-L-glutamine, EC 3.4.11.23
   L-alanyl-L-glutamine + H2O ⇌ L-alanine + L-glutamine  (cytosol)
   Genes: (WGW_RS22300 or WP_001018194.1) or WGW_RS01240 or WGW_RS11370 or WGW_RS18475 or WGW_RS21755 or WGW_RS19210 or (WP_000133524.1 or WGW_RS10530) or (WGW_RS19210 or WGW_RS23510)

3. Hydrolysis of L-alanyl-L-glutamate, EC 3.4.11.23
   L-alanyl-L-glutamate + H2O ⇌ L-alanine + L-glutamate  (cytosol)
   Genes: (WGW_RS22300 or WP_001018194.1) or WGW_RS01240 or WGW_RS11370 or WGW_RS18475 or WGW_RS21755 or WGW_RS19210 or (WP_000133524.1 or WGW_RS10530) or (WGW_RS23510 or WGW_RS19210)

4. Hydrolysis of L-alanylglycine, EC 3.4.11.23
   L-alanylglycine + H2O ⇌ L-alanine + Glycine  (cytosol)
   Genes: (WP_001018194.1 or WGW_RS22300) or WGW_RS01240 or WGW_RS11370 or WGW_RS18475 or WGW_RS21755 or WGW_RS19210 or (WGW_RS10530 or WP_000133524.1) or (WGW_RS23510 or WGW_RS19210)

5. Hydrolysis of L-alanyl-L-histidine, EC 3.4.11.23
   L-alanyl-L-histidine + H2O ⇌ L-alanine + L-histidine  (cytosol)
   Genes: (WP_001018194.1 or WGW_RS22300) or WGW_RS01240 or WGW_RS11370 or WGW_RS18475 or WGW_RS21755 or WGW_RS19210 or (WP_000133524.1 or WGW_RS10530) or (WGW_RS19210 or WGW_RS23510)

6. Hydrolysis of L-alanyl-L-leucine, EC 3.4.11.23
   L-alanyl-L-leucine + H2O ⇌ L-alanine + L-leucine  (cytosol)
   Genes: (WP_001018194.1 or WGW_RS22300) or WGW_RS01240 or WGW_RS11370 or WGW_RS18475 or WGW_RS21755 or WGW_RS19210 or (WGW_RS10530 or WP_000133524.1) or (WGW_RS23510 or WGW_RS19210)

7. Hydrolysis of L-alanyl-L-threonine, EC 3.4.11.23
   L-alanyl-L-threonine + H2O ⇌ L-alanine + L-threonine  (cytosol)
   Genes: (WGW_RS22300 or WP_001018194.1) or WGW_RS01240 or WGW_RS11370 or WGW_RS18475 or WGW_RS21755 or WGW_RS19210 or (WP_000133524.1 or WGW_RS10530) or (WGW_RS19210 or WGW_RS23510)

8. Hydrolysis of L-methionyl-L-alanine, EC 3.4.11.23
   H2O + L-methionyl-L-alanine ⇌ L-alanine + L-methionine  (cytosol)
   Genes: (WGW_RS22300 or WP_001018194.1) or WGW_RS01240 or WGW_RS11370 or WGW_RS18475 or WGW_RS21755 or WGW_RS19210 or (WGW_RS10530 or WP_000133524.1) or (WGW_RS19210 or WGW_RS23510)

9. Hydrolysis of Glycyl-L-methionine, EC 3.4.11.23
   Glycyl-L-methionine + H2O ⇌ Glycine + L-methionine  (cytosol)
   Genes: (WP_001018194.1 or WGW_RS22300) or WGW_RS01240 or WGW_RS11370 or WGW_RS18475 or WGW_RS21755 or WGW_RS19210 or (WP_000133524.1 or WGW_RS10530) or (WGW_RS23510 or WGW_RS19210)

10. Hydrolysis of Glycyl-L-asparagine, EC 3.4.11.23
   Glycyl-L-asparagine + H2O ⇌ L-asparagine + Glycine  (cytosol)
   Genes: (WP_001018194.1 or WGW_RS22300) or WGW_RS01240 or WGW_RS11370 or WGW_RS18475 or WGW_RS21755 or WGW_RS19210 or (WP_000133524.1 or WGW_RS10530) or (WGW_RS19210 or WGW_RS23510)

11. Hydrolysis of Glycyl-L-aspartate, EC 3.4.11.23
   Glycyl-L-aspartate + H2O ⇌ L-aspartate + Glycine  (cytosol)
   Genes: (WGW_RS22300 or WP_001018194.1) or WGW_RS01240 or WGW_RS11370 or WGW_RS18475 or WGW_RS21755 or WGW_RS19210 or (WP_000133524.1 or WGW_RS10530) or (WGW_RS23510 or WGW_RS19210)

12. Hydrolysis of Glycyl-L-glutamine, EC 3.4.11.23
   Glycyl-L-glutamine + H2O ⇌ L-glutamine + Glycine  (cytosol)
   Genes: (WGW_RS22300 or WP_001018194.1) or WGW_RS01240 or WGW_RS11370 or WGW_RS18475 or WGW_RS21755 or WGW_RS19210 or (WGW_RS10530 or WP_000133524.1) or (WGW_RS23510 or WGW_RS19210)

13. Hydrolysis of Glycyl-L-glutamate, EC 3.4.11.23
   Glycyl-L-glutamate + H2O ⇌ L-glutamate + Glycine  (cytosol)
   Genes: (WP_001018194.1 or WGW_RS22300) or WGW_RS01240 or WGW_RS11370 or WGW_RS18475 or WGW_RS21755 or WGW_RS19210 or (WP_000133524.1 or WGW_RS10530) or (WGW_RS19210 or WGW_RS23510)

14. Hydrolysis of Glycylleucine, EC 3.4.11.2
   Glycylleucine + H2O ⇌ Glycine + L-leucine  (cytosol)
   Genes: (WP_001018194.1 or WGW_RS22300) or WGW_RS01240 or WGW_RS11370 or WGW_RS18475 or WGW_RS21755 or WGW_RS19210 or (WGW_RS10530 or WP_000133524.1) or (WGW_RS19210 or WGW_RS23510)

15. Hydrolysis of Glycylphenylalanine, EC 3.4.11.2
   Glycylphenylalanine + H2O ⇌ Glycine + L-phenylalanine  (cytosol)
   Genes: (WP_001018194.1 or WGW_RS22300) or WGW_RS01240 or WGW_RS11370 or WGW_RS18475 or WGW_RS21755 or WGW_RS19210 or (WP_000133524.1 or WGW_RS10530) or (WGW_RS19210 or WGW_RS23510)

16. Hydrolysis of Prolylglycine, EC 3.4.13.18
   Glycylproline + H2O ⇌ Glycine + L-proline  (cytosol)
   Genes: (WP_001018194.1 or WGW_RS22300) or WGW_RS01240 or WGW_RS11370 or WGW_RS18475 or WGW_RS21755 or WGW_RS19210 or (WGW_RS10530 or WP_000133524.1) or (WGW_RS19210 or WGW_RS23510)

17. Hydrolysis of Glycyl-L-tyrosine, EC 3.4.11.23
   Glycyl-L-tyrosine + H2O ⇌ Glycine + L-tyrosine  (cytosol)
   Genes: (WGW_RS22300 or WP_001018194.1) or WGW_RS01240 or WGW_RS11370 or WGW_RS18475 or WGW_RS21755 or WGW_RS19210 or (WP_000133524.1 or WGW_RS10530) or (WGW_RS23510 or WGW_RS19210)

18. Gly-Cys aminopeptidase
   Gly-Cys + H2O → L-cysteine + Glycine  (cytosol)
   Genes: (WGW_RS22300 or WP_001018194.1) or WGW_RS01240 or WGW_RS11370 or WGW_RS18475 or WGW_RS21755 or WGW_RS19210 or (WP_000133524.1 or WGW_RS10530) or (WGW_RS23510 or WGW_RS19210)

Genes: WP_001018194.1, WGW_RS22300, WGW_RS01240, WGW_RS11370, WGW_RS18475, WGW_RS21755, WGW_RS19210, WP_000133524.1, WGW_RS10530, WGW_RS23510

Subsystem: Peptide metabolism